A KEGG organism pathway
Organism: Escherichia coli DH1 (Prokaryotes > Bacteria > Enterobacteria > Escherichia)
The steps and any description are KEGG's general ones. This genome's genes are matched to them by orthology.

[Interactions and regulation (reference wiring, genes placed by orthology)]
C18G peptide activates phoQ.
phoQ activates phoP.
phoP induces expression of pagP, yfbE, arnC, arnA, arnD, arnT, yfbW, arnF and pmrD.
pmrD activates basR.
basR induces expression of yfbE, arnC, arnA, arnD, arnT, yfbW, arnF and yjdB.
basS activates basR.
sapA binds sapB.
sapD binds sapB.
sapF binds sapC.
nlpE activates cpxA.
cpxA activates cpxR.
cpxR induces expression of amiA/amiC/amiB, ycfS, degP, dsbA, ppiA and marA.
marA induces expression of acrA, acrB and tolC.
acrA binds acrB.
The complex of acrA + acrB binds tolC.
lpxA activates KDO2-lipid A.

[Genes]
phoQ (ECDH1ME8569_1064): sensor protein PhoQ [K07637; EC 2.7.13.3]
phoP (ECDH1ME8569_1065): DNA-binding transcriptional regulator PhoP [K07660]
eptB (ECDH1ME8569_3425): phosphoethanolamine transferase [K12975; EC 2.7.8.42]
pagP (ECDH1ME8569_0591): palmitoyl transferase [K12973; EC 2.3.1.251]
yfbE (ECDH1ME8569_2189): UDP-4-amino-4-deoxy-L-arabinose--oxoglutarate aminotransferase [K07806; EC 2.6.1.87]
arnC (ECDH1ME8569_2190): undecaprenyl phosphate4-deoxy-4-formamido-L-arabinose transferase [K10012; EC 2.4.2.53]
arnA (ECDH1ME8569_2191): bifunctional UDP-glucuronic aciddecarboxylase/UDP-4-amino-4-deoxy-L-arabinoseformyltransferase [K10011; EC 2.1.2.13, 1.1.1.305]
arnD (ECDH1ME8569_2192): hypothetical protein [K13014; EC 3.5.1.-]
arnT (ECDH1ME8569_2193): 4-amino-4-deoxy-L-arabinose transferase [K07264; EC 2.4.2.43]
yfbW (ECDH1ME8569_2194): polymyxin resistance protein PmrL [K12962]
arnF (ECDH1ME8569_2195): hypothetical protein [K12963]
pmrD (ECDH1ME8569_2196): polymyxin resistance protein B [K19238]
basS (ECDH1ME8569_3971): sensor protein BasS/PmrB [K07643; EC 2.7.13.3]
basR (ECDH1ME8569_3972): DNA-binding transcriptional regulator BasR [K07771]
yjdB (ECDH1ME8569_3973): putative cell division protein [K03760; EC 2.7.8.43]
sapA (ECDH1ME8569_1236): putative antimicrobial peptide transporter subunit [K19226]
sapB (ECDH1ME8569_1235): peptide transport system permease protein sapB [K19227]
sapC (ECDH1ME8569_1234): peptide transport system permease sapC [K19228]
sapD (ECDH1ME8569_1233): peptide transport system ATP-binding protein [K19229]
sapF (ECDH1ME8569_1232): peptide transport system ATP-binding protein [K19230]
nlpE (ECDH1ME8569_0186): lipoprotein [K06079]
cpxA (ECDH1ME8569_3781): two-component sensor protein [K07640; EC 2.7.13.3]
cpxR (ECDH1ME8569_3782): DNA-binding response regulator in two-component regulatory system with CpxA [K07662]
amiA (ECDH1ME8569_2369): N-acetylmuramoyl-l-alanine amidase I [K01448; EC 3.5.1.28]
amiC (ECDH1ME8569_2724): putative amidase [K01448; EC 3.5.1.28]
amiB (ECDH1ME8569_4026): N-acetylmuramoyl-l-alanine amidase II [K01448; EC 3.5.1.28]
ycfS (ECDH1ME8569_1048): hypothetical protein [K19236]
degP (ECDH1ME8569_0155): protease do precursor [K04771; EC 3.4.21.107]
dsbA (ECDH1ME8569_3732): thiol:disulfide interchange protein [K03673; EC 1.8.4.15]
ppiA (ECDH1ME8569_3243): peptidyl-prolyl cis-trans isomerase [K03767; EC 5.2.1.8]
marA (ECDH1ME8569_1474): multiple antibiotic resistance protein marA [K13632]
acrA (ECDH1ME8569_0447): multidrug efflux system [K03585]
acrB (ECDH1ME8569_0446): multidrug efflux system protein [K18138]
tolC (ECDH1ME8569_2931): outer membrane channel protein [K12340]
lpxA (ECDH1ME8569_0174): acyl-[acyl-carrier-protein]--UDP-N-acetylglucosamine O-acyltransferase [K00677; EC 2.3.1.129]

Name of this pathway: Cationic antimicrobial peptide (CAMP) resistance - Escherichia coli DH1
KEGG pathway edj01503
Class: Human Diseases > Drug resistance: antimicrobial

Cationic antimicrobial peptides (CAMPs) play an important role in host defense against microbial infection and are key components of the innate immune response. These are found among all classes of life ranging from prokaryotes to humans. In addition to the natural peptides, thousands of synthetic variants have been produced. CAMPs weaken the integrity of the bacterial inner and outer membranes and subsequently kill bacterial cells. On the other hand, bacteria have developed a number of mechanisms against CAMPs. These resistance mechanisms include decreased affinity to CAMPs by substitution of anionic cell surface constituents with cationic molecules; biosynthesis and crosslinking of cell envelope components; external trapping mechanisms that bind or neutralize the CAMPs by direct secretion of proteins, or the release of CAMPs binding molecules from the host cell surface; membrane efflux pumps; and production of peptidases.
